Pathway: Metabolic pathways - Anas acuta (northern pintail) (part 10 of 11)
KEGG pathway aacu01100
Organism: Anas acuta (northern pintail) (Eukaryotes > Animals > Birds > Anseriformes)
Projected from a reference pathway through KEGG orthologs, so not all of it need apply to this organism.
Only part of this genome's gene assignments is listed here.

Further reactions
IDP <=> IMP. IDP + H2O <=> IMP + Orthophosphate (R00961, EC 3.6.1.5, 3.6.1.6). Catalysed by apyrase: ENTPD8, 137842769, 137842770, ENTPD3, ENTPD1; ectonucleoside triphosphate diphosphohydrolase 5/6: ENTPD6, ENTPD5; soluble calcium-activated nucleotidase 1: CANT1; ectonucleoside triphosphate diphosphohydrolase 4: ENTPD4.
ITP <=> IMP. ITP + H2O <=> IMP + Diphosphate (R00720, EC 3.6.1.66). Catalysed by XTP/dITP diphosphohydrolase: ITPA.
Ethanol <=> Acetaldehyde. Ethanol + NADP+ <=> Acetaldehyde + NADPH + H+ (R00746, EC 1.1.1.2). Catalysed by alcohol dehydrogenase (NADP+): AKR1A1.
Ethanol <=> Acetaldehyde. Ethanol + NAD+ <=> Acetaldehyde + NADH + H+ (R00754, EC 1.1.1.1). Catalysed by S-(hydroxymethyl)glutathione dehydrogenase / alcohol dehydrogenase: 137856419.
D-Sorbitol <=> D-Fructose. D-Sorbitol + NAD+ <=> D-Fructose + NADH + H+ (R00875, EC 1.1.1.14). Catalysed by L-iditol 2-dehydrogenase: SORD.
beta-Alanyl-L-arginine <=> beta-Alanine. ATP + L-Arginine + beta-Alanine <=> ADP + Orthophosphate + beta-Alanyl-L-arginine (R00912, EC 6.3.2.11). Catalysed by carnosine synthase: CARNS1.
P1,P4-Bis(5'-uridyl) tetraphosphate <=> UTP. P1,P4-Bis(5'-uridyl) tetraphosphate + H2O <=> UTP + UMP (R00969, EC 3.6.1.17). Catalysed by bis(5'-nucleosidyl)-tetraphosphatase: NUDT2.
Dolichyl phosphate D-mannose <=> GDP-mannose + Dolichyl phosphate. GDP-mannose + Dolichyl phosphate <=> GDP + Dolichyl phosphate D-mannose (R01009, EC 2.4.1.83). Catalysed by dolichol phosphate-mannose biosynthesis regulatory protein: DPM2; dolichol-phosphate mannosyltransferase subunit 3: DPM3 (137845734).
D-Ribose <=> D-Ribose 5-phosphate. ATP + D-Ribose <=> ADP + D-Ribose 5-phosphate (R01051, EC 2.7.1.15). Catalysed by ribokinase: RBKS (137853826).
ADP-ribose <=> D-Ribose 5-phosphate. ADP-ribose + H2O <=> AMP + D-Ribose 5-phosphate (R01054, EC 3.6.1.13, 3.6.1.53). Catalysed by manganese-dependent ADP-ribose/CDP-alcohol diphosphatase: ADPRM (137841840); ADP-ribose diphosphatase / 8-oxo-dGDP phosphatase / ADP-D-ribose pyrophosphorylase: NUDT5 (137849903); ADP-ribose diphosphatase: NUDT9 (137855875).
Histamine <=> L-Histidine. L-Histidine <=> Histamine + CO2 (R01167, EC 4.1.1.22). Catalysed by histidine decarboxylase: HDC (137863084).
P1,P4-Bis(5'-guanosyl) tetraphosphate <=> GTP. P1,P4-Bis(5'-guanosyl) tetraphosphate + H2O <=> GTP + GMP (R01232, EC 3.6.1.17). Catalysed by bis(5'-nucleosidyl)-tetraphosphatase: NUDT2.
2-Oxosuccinamate <=> Oxaloacetate. 2-Oxosuccinamate + H2O <=> Oxaloacetate + Ammonia (R00348, EC 3.5.1.3). Catalysed by omega-amidase: NIT2.
Acyl-[acyl-carrier protein] <=> trans-2,3-Dehydroacyl-[acyl-carrier protein]. Acyl-[acyl-carrier protein] + NADP+ <=> trans-2,3-Dehydroacyl-[acyl-carrier protein] + NADPH + H+ (R01404, EC 1.3.1.-). Catalysed by fatty acid synthase, animal type: FASN; mitochondrial enoyl-[acyl-carrier protein] reductase / trans-2-enoyl-CoA reductase: MECR.
Cob(I)alamin <=> Cobamide coenzyme. ATP + Cob(I)alamin <=> Triphosphate + Cobamide coenzyme (R01492, EC 2.5.1.17). Catalysed by cob(I)alamin adenosyltransferase: MMAB.
Deoxycytidine <=> dCMP. dCMP + H2O <=> Deoxycytidine + Orthophosphate (R01664, EC 3.1.3.5, 3.1.3.89). Catalysed by 5'-nucleotidase: NT5C1A, 137845166, NT5C1B, 137857212, NT5C2, NT5M; 5'-deoxynucleotidase: HDDC2; 5'-nucleotidase: NT5E.
Deoxycytidine <=> dCMP. ATP + Deoxycytidine <=> ADP + dCMP (R01666, EC 2.7.1.74). Catalysed by deoxycitidine/deoxyadenosine/deoxyguanosine kinase: DCK, 137864547.
Pyridoxal <=> 4-Pyridoxate. Pyridoxal + Oxygen + H2O <=> 4-Pyridoxate + Hydrogen peroxide (R01709, EC 1.2.3.1). Catalysed by aldehyde oxidase: AOX1.
Pyridoxal <=> Pyridoxamine. Pyridoxamine + H2O + Oxygen <=> Pyridoxal + Ammonia + Hydrogen peroxide (R01710, EC 1.4.3.5). Catalysed by pyridoxamine 5'-phosphate oxidase: PNPO.
Pyridoxal <=> Pyridoxine. Pyridoxine + Oxygen <=> Pyridoxal + Hydrogen peroxide (R01711, EC 1.4.3.5). Catalysed by pyridoxamine 5'-phosphate oxidase: PNPO.
(R)-S-Lactoylglutathione <=> (R)-Lactate. (R)-S-Lactoylglutathione + H2O <=> Glutathione + (R)-Lactate (R01736, EC 3.1.2.6). Catalysed by hydroxyacylglutathione hydrolase: 137865106.
Sedoheptulose <=> Sedoheptulose 7-phosphate. ATP + Sedoheptulose <=> ADP + Sedoheptulose 7-phosphate (R01844, EC 2.7.1.14). Catalysed by sedoheptulokinase: SHPK (137842214).
Histamine <=> Imidazole-4-acetaldehyde. Histamine + Oxygen + H2O <=> Imidazole-4-acetaldehyde + Ammonia + Hydrogen peroxide (R02150, EC 1.4.3.22). Catalysed by diamine oxidase: AOC1.
Imidazole-4-acetaldehyde <=> Imidazole-4-acetate. Imidazole-4-acetaldehyde + NAD+ + H2O <=> Imidazole-4-acetate + NADH + H+ (R04065, EC 1.2.1.3). Catalysed by aldehyde dehydrogenase family 9 member A1: ALDH9A1; aldehyde dehydrogenase family 7 member A1: ALDH7A1.
N-Methylhistamine <=> Methylimidazole acetaldehyde. N-Methylhistamine + H2O + Oxygen <=> Methylimidazole acetaldehyde + Ammonia + Hydrogen peroxide (R04674, EC 1.4.3.22). Catalysed by diamine oxidase: AOC1.
5alpha-Pregnane-3,20-dione <=> Progesterone. 5alpha-Pregnane-3,20-dione + NADP+ <=> Progesterone + NADPH + H+ (R02208, EC 1.3.1.22). Catalysed by 3-oxo-5-alpha-steroid 4-dehydrogenase 1: SRD5A1; 3-oxo-5-alpha-steroid 4-dehydrogenase 2: SRD5A2; 3-oxo-5-alpha-steroid 4-dehydrogenase 3 / polyprenol reductase: SRD5A3.
Prostaglandin H2 <=> Prostaglandin G2. Prostaglandin H2 + Acceptor + H2O <=> Prostaglandin G2 + Reduced acceptor (R00073, EC 1.14.99.1). Catalysed by prostaglandin-endoperoxide synthase 1: PTGS1 (137842701); prostaglandin-endoperoxide synthase 2: PTGS2 (137860427).
Prostaglandin G2 <=> Arachidonate. Arachidonate + 2 Oxygen <=> Prostaglandin G2 (R01590, EC 1.14.99.1). Catalysed by prostaglandin-endoperoxide synthase 1: PTGS1; prostaglandin-endoperoxide synthase 2: PTGS2.
Arachidonate <=> Phosphatidylcholine. Phosphatidylcholine + H2O <=> 1-Acyl-sn-glycero-3-phosphocholine + Arachidonate (R01317, EC 3.1.1.4). Catalysed by secretory phospholipase A2: PLA2G3, PLA2G1B, PROCA1, 137843337, 137843338, 137843339, PLA2G12A, PLA2G12B, 137863709, PLA2G10; phospholipase B1, membrane-associated: PLB1; cytosolic phospholipase A2: 137844259, 137857444, 137857448, 137857457; calcium-independent phospholipase A2: PLA2G6.
Arachidonate <=> 14,15-EET. Arachidonate + Oxygen + NADPH + H+ <=> 14,15-EET + NADP+ + H2O (R07048, EC 1.14.14.1). Catalysed by cytochrome P450 family 2 subfamily J: CYP2J2 (137860148), 137860149.
14,15-EET <=> 14,15-DHET. 14,15-EET + H2O <=> 14,15-DHET (R07108, EC 3.3.2.10). Catalysed by soluble epoxide hydrolase / lipid-phosphate phosphatase: EPHX2.
Arachidonate <=> 11,12-EET. Arachidonate + Oxygen + NADPH + H+ <=> 11,12-EET + NADP+ + H2O (R07050, EC 1.14.14.1). Catalysed by cytochrome P450 family 2 subfamily J: CYP2J2, 137860149.
11,12-EET <=> 11,12-DHET. 11,12-EET + H2O <=> 11,12-DHET (R07109, EC 3.3.2.10). Catalysed by soluble epoxide hydrolase / lipid-phosphate phosphatase: EPHX2.
Arachidonate <=> 8,9-EET. Arachidonate + Oxygen + NADPH + H+ <=> 8,9-EET + NADP+ + H2O (R07051, EC 1.14.14.1). Catalysed by cytochrome P450 family 2 subfamily J: CYP2J2, 137860149.
8,9-EET <=> 8,9-DHET. 8,9-EET + H2O <=> 8,9-DHET (R07110, EC 3.3.2.10). Catalysed by soluble epoxide hydrolase / lipid-phosphate phosphatase: EPHX2.
Arachidonate <=> 5,6-EET. Arachidonate + Oxygen + NADPH + H+ <=> 5,6-EET + NADP+ + H2O (R07052, EC 1.14.14.1). Catalysed by cytochrome P450 family 2 subfamily J: CYP2J2, 137860149.
5,6-EET <=> 5,6-DHET. 5,6-EET + H2O <=> 5,6-DHET (R07111, EC 3.3.2.10). Catalysed by soluble epoxide hydrolase / lipid-phosphate phosphatase: EPHX2.
Arachidonate <=> 8(S)-HPETE. Arachidonate + Oxygen <=> 8(S)-HPETE (R07053, EC 1.13.11.-). Catalysed by arachidonate 15-lipoxygenase (second type) / 8-lipoxygenase (S-type): 137849139.
Prostaglandin D2 <=> Prostaglandin H2. Prostaglandin H2 <=> Prostaglandin D2 (R02266, EC 5.3.99.2). Catalysed by prostaglandin-H2 D-isomerase: 137842800; prostaglandin-H2 D-isomerase / glutathione transferase: HPGDS.
Thromboxane A2 <=> Prostaglandin H2. Prostaglandin H2 <=> Thromboxane A2 (R02268, EC 5.3.99.5). Catalysed by thromboxane-A synthase: TBXAS1 (137846075).
Nicotinamide-beta-riboside <=> Nicotinamide D-ribonucleotide. Nicotinamide D-ribonucleotide + H2O <=> Nicotinamide-beta-riboside + Orthophosphate (R02323, EC 3.1.3.5). Catalysed by 5'-nucleotidase: NT5C1A, 137845166, NT5C1B, 137857212, NT5C2, NT5M; 5'-nucleotidase: NT5E.
Nicotinamide D-ribonucleotide <=> NAD+. NAD+ + H2O <=> AMP + Nicotinamide D-ribonucleotide (R00103, EC 3.6.1.22, 3.6.1.9). Catalysed by ectonucleotide pyrophosphatase/phosphodiesterase family member 1/3: ENPP1, ENPP3; NAD+ diphosphatase: NUDT12, NUDT13.
Nicotinamide D-ribonucleotide <=> NAD+. ATP + Nicotinamide D-ribonucleotide <=> Diphosphate + NAD+ (R00137, EC 2.7.7.1, 2.7.7.18). Catalysed by nicotinamide mononucleotide adenylyltransferase: NMNAT1, NMNAT2, NMNAT3.
Nicotinamide D-ribonucleotide <=> Nicotinamide. Nicotinamide D-ribonucleotide + Diphosphate <=> Nicotinamide + 5-Phospho-alpha-D-ribose 1-diphosphate (R01271, EC 2.4.2.12). Catalysed by nicotinamide phosphoribosyltransferase: NAMPT (137849802).
Nicotinamide-beta-riboside <=> Nicotinamide D-ribonucleotide. ATP + Nicotinamide-beta-riboside <=> ADP + Nicotinamide D-ribonucleotide (R02324, EC 2.7.1.22). Catalysed by nicotinamide/nicotinate riboside kinase: NMRK2, NMRK1, 137863185.
Bilirubin <=> Biliverdin. Bilirubin + NAD+ <=> Biliverdin + NADH + H+ (R02391, EC 1.3.1.24). Catalysed by biliverdin reductase: BLVRA (137852779).
Bilirubin <=> Biliverdin. Bilirubin + NADP+ <=> Biliverdin + NADPH + H+ (R02393, EC 1.3.1.24). Catalysed by biliverdin reductase: BLVRA.
Cysteamine <=> Hypotaurine. Cysteamine + Oxygen <=> Hypotaurine (R02467, EC 1.13.11.19). Catalysed by cysteamine dioxygenase: ADO (137859737).
Deoxycytidine <=> Deoxyuridine. Deoxycytidine + H2O <=> Deoxyuridine + Ammonia (R02485, EC 3.5.4.5). Catalysed by cytidine deaminase: CDA.
Deoxyuridine <=> dUMP. ATP + Deoxyuridine <=> ADP + dUMP (R02099, EC 2.7.1.21). Catalysed by thymidine kinase: TK1, TK2.
Deoxyuridine <=> dUMP. dUMP + H2O <=> Deoxyuridine + Orthophosphate (R02102, EC 3.1.3.5, 3.1.3.89). Catalysed by 5'-nucleotidase: NT5C1A, 137845166, NT5C1B, 137857212, NT5C2, NT5M; 5'-deoxynucleotidase: HDDC2; 5'-nucleotidase: NT5E.
Deoxyuridine <=> Uracil. Deoxyuridine + Orthophosphate <=> Uracil + 2-Deoxy-D-ribose 1-phosphate (R02484, EC 2.4.2.3, 2.4.2.4). Catalysed by uridine phosphorylase: UPP1, UPP2; thymidine phosphorylase: TYMP.
(R)-Lactaldehyde <=> Methylglyoxal. (R)-Lactaldehyde + NAD+ <=> Methylglyoxal + NADH + H+ (R02527, EC 1.1.1.79). Catalysed by glyoxylate/hydroxypyruvate reductase: GRHPR.
(R)-S-Lactoylglutathione <=> Methylglyoxal. (R)-S-Lactoylglutathione <=> Glutathione + Methylglyoxal (R02530, EC 4.4.1.5). Catalysed by lactoylglutathione lyase: GLO1 (137853801).
Prostaglandin F2alpha <=> Prostaglandin E2. Prostaglandin F2alpha + NADP+ <=> Prostaglandin E2 + NADPH + H+ (R02581, EC 1.1.1.184, 1.1.1.189). Catalysed by carbonyl reductase 1: 137859428.
Prostaglandin E2 <=> Prostaglandin H2. Prostaglandin H2 <=> Prostaglandin E2 (R02265, EC 5.3.99.3). Catalysed by microsomal prostaglandin-E synthase 2: PTGES2 (137842849).
N-Trimethyl-2-aminoethylphosphonate <=> CMP-N-trimethyl-2-aminoethylphosphonate. CTP + N-Trimethyl-2-aminoethylphosphonate <=> Diphosphate + CMP-N-trimethyl-2-aminoethylphosphonate (R02590, EC 2.7.7.15). Catalysed by choline-phosphate cytidylyltransferase: PCYT1B, PCYT1A.
CMP-N-trimethyl-2-aminoethylphosphonate <=> Diacylglyceryl-N-trimethyl-2-aminoethylphosphonate. CMP-N-trimethyl-2-aminoethylphosphonate + 1,2-Diacyl-sn-glycerol <=> CMP + Diacylglyceryl-N-trimethyl-2-aminoethylphosphonate (R04922, EC 2.7.8.2). Catalysed by choline/ethanolamine phosphotransferase: CEPT1.
beta-D-Fructose 2,6-bisphosphate <=> beta-D-Fructose 6-phosphate. beta-D-Fructose 2,6-bisphosphate + H2O <=> beta-D-Fructose 6-phosphate + Orthophosphate (R02731, EC 3.1.3.46). Catalysed by 6-phosphofructo-2-kinase / fructose-2,6-biphosphatase 3: PFKFB3 (137849923); fructose-2,6-bisphosphatase: TIGAR (137841366).
beta-D-Fructose 6-phosphate <=> alpha-D-Glucose 6-phosphate. alpha-D-Glucose 6-phosphate <=> beta-D-Fructose 6-phosphate (R02740, EC 5.3.1.9). Catalysed by glucose-6-phosphate isomerase: GPI.
2-Deoxy-D-ribose 1-phosphate <=> 2-Deoxy-D-ribose 5-phosphate (R02749, EC 5.4.2.7). Catalysed by phosphoglucomutase / phosphopentomutase: PGM2.
2-Deoxy-D-ribose 5-phosphate <=> Deoxyribose. 2-Deoxy-D-ribose 5-phosphate + ADP <=> Deoxyribose + ATP (R02750, EC 2.7.1.15). Catalysed by ribokinase: RBKS.
3-Oxoacyl-[acyl-carrier protein] <=> (3R)-3-Hydroxyacyl-[acyl-carrier protein]. (3R)-3-Hydroxyacyl-[acyl-carrier protein] + NADP+ <=> 3-Oxoacyl-[acyl-carrier protein] + NADPH + H+ (R02767, EC 1.1.1.-). Catalysed by carbonyl reductase 4 / 3-oxoacyl-[acyl-carrier protein] reductase beta subunit: CBR4.
(3R)-3-Hydroxyacyl-[acyl-carrier protein] <=> trans-2,3-Dehydroacyl-[acyl-carrier protein]. (3R)-3-Hydroxyacyl-[acyl-carrier protein] <=> trans-2,3-Dehydroacyl-[acyl-carrier protein] + H2O (R10208, EC 4.2.1.-). Catalysed by 3-hydroxyacyl-thioester dehydratase, animal type: HTD2.
P1,P4-Bis(5'-xanthosyl) tetraphosphate <=> XTP. P1,P4-Bis(5'-xanthosyl) tetraphosphate + H2O <=> XTP + Xanthosine 5'-phosphate (R02805, EC 3.6.1.17). Catalysed by bis(5'-nucleosidyl)-tetraphosphatase: NUDT2.
XTP <=> Xanthosine 5'-phosphate. XTP + H2O <=> Xanthosine 5'-phosphate + Diphosphate (R02720, EC 3.6.1.66). Catalysed by XTP/dITP diphosphohydrolase: ITPA.
21-Deoxycortisol <=> Cortisol. 21-Deoxycortisol + [Reduced NADPH---hemoprotein reductase] + Oxygen <=> Cortisol + [Oxidized NADPH---hemoprotein reductase] + H2O (R02838, EC 1.14.14.16). Catalysed by steroid 21-monooxygenase: CYP21A2.
Pantetheine <=> Pantetheine 4'-phosphate. ATP + Pantetheine <=> ADP + Pantetheine 4'-phosphate (R02971, EC 2.7.1.33). Catalysed by type II pantothenate kinase: PANK2, PANK1, PANK3.
Leukotriene B4 <=> Leukotriene A4. Leukotriene A4 + H2O <=> Leukotriene B4 (R03057, EC 3.3.2.6). Catalysed by leukotriene-A4 hydrolase: LTA4H (137849171).
Leukotriene A4 <=> 5(S)-HPETE. 5(S)-HPETE <=> Leukotriene A4 + H2O (R03058, EC 1.13.11.34). Catalysed by arachidonate 5-lipoxygenase: ALOX5 (137859414).
5(S)-HPETE <=> Arachidonate. Arachidonate + Oxygen <=> 5(S)-HPETE (R01595, EC 1.13.11.34). Catalysed by arachidonate 5-lipoxygenase: ALOX5.
Leukotriene C4 <=> Leukotriene A4. Leukotriene A4 + Glutathione <=> Leukotriene C4 (R03059, EC 4.4.1.20). Catalysed by leukotriene-C4 synthase: 137864339, LTC4S (137864360).
3-Mercaptolactate <=> Mercaptopyruvate. 3-Mercaptolactate + NAD+ <=> Mercaptopyruvate + NADH + H+ (R03104, EC 1.1.1.27). Catalysed by L-lactate dehydrogenase: LDHB, 137857262.
N-Formyl-L-aspartate <=> L-Aspartate. N-Formyl-L-aspartate + H2O <=> Formate + L-Aspartate (R00526, EC 3.5.1.15). Catalysed by aspartoacylase: ASPA.
4-Trimethylammoniobutanal <=> 4-Trimethylammoniobutanoate. 4-Trimethylammoniobutanal + NAD+ + H2O <=> 4-Trimethylammoniobutanoate + NADH + H+ (R03283, EC 1.2.1.3, 1.2.1.47). Catalysed by aldehyde dehydrogenase family 9 member A1: ALDH9A1; aldehyde dehydrogenase family 7 member A1: ALDH7A1.
Pseudouridine <=> Pseudouridine 5'-phosphate. ATP + Pseudouridine <=> ADP + Pseudouridine 5'-phosphate (R03315, EC 2.7.1.83). Catalysed by pseudouridylate synthase / pseudouridine kinase: 137845724.
D-myo-Inositol 1,3-bisphosphate <=> Inositol 1-phosphate. D-myo-Inositol 1,3-bisphosphate + H2O <=> Inositol 1-phosphate + Orthophosphate (R03330, EC 3.1.3.64). Catalysed by myotubularin: MTM1.
Protein lysine <=> Procollagen 5-hydroxy-L-lysine. Protein lysine + 2-Oxoglutarate + Oxygen <=> Procollagen 5-hydroxy-L-lysine + Succinate + CO2 (R03376, EC 1.14.11.4). Catalysed by procollagen-lysine,2-oxoglutarate 5-dioxygenase 1: PLOD1 (137843491); procollagen-lysine,2-oxoglutarate 5-dioxygenase 2: PLOD2 (137861152).
Procollagen 5-hydroxy-L-lysine <=> 5-(D-Galactosyloxy)-L-lysine-procollagen. UDP-alpha-D-galactose + Procollagen 5-hydroxy-L-lysine <=> UDP + 5-(D-Galactosyloxy)-L-lysine-procollagen (R03380, EC 2.4.1.50). Catalysed by collagen beta-1,O-galactosyltransferase: COLGALT1 (137846434), COLGALT2 (137860630).
L-Hydroxylysine <=> 5-Phosphooxy-L-lysine. GTP + L-Hydroxylysine <=> GDP + 5-Phosphooxy-L-lysine (R03378, EC 2.7.1.81). Catalysed by hydroxylysine kinase: HYKK (137863044).
1-(1-Alkenyl)-sn-glycero-3-phosphoethanolamine <=> sn-Glycero-3-phosphoethanolamine. 1-(1-Alkenyl)-sn-glycero-3-phosphoethanolamine + H2O <=> Aldehyde + sn-Glycero-3-phosphoethanolamine (R03415, EC 3.3.2.2). Catalysed by alkenylglycerophosphocholine hydrolase: TMEM86A (137857259).
N6,N6,N6-Trimethyl-L-lysine <=> (3S)-3-Hydroxy-N6,N6,N6-trimethyl-L-lysine. N6,N6,N6-Trimethyl-L-lysine + 2-Oxoglutarate + Oxygen <=> (3S)-3-Hydroxy-N6,N6,N6-trimethyl-L-lysine + Succinate + CO2 (R03451, EC 1.14.11.8). Catalysed by trimethyllysine dioxygenase: TMLHE (137863585).
1D-myo-Inositol 3,4,5,6-tetrakisphosphate <=> 1D-myo-Inositol 1,3,4,5,6-pentakisphosphate. ATP + 1D-myo-Inositol 3,4,5,6-tetrakisphosphate <=> ADP + 1D-myo-Inositol 1,3,4,5,6-pentakisphosphate (R03479, EC 2.7.1.134). Catalysed by inositol-1,3,4-trisphosphate 5/6-kinase / inositol-tetrakisphosphate 1-kinase: ITPK1.
Phylloquinone <=> Vitamin K1 epoxide. Phylloquinone + Oxidized dithiothreitol + H2O <=> Vitamin K1 epoxide + Dithiothreitol (R03511, EC 1.17.4.4). Catalysed by vitamin-K-epoxide reductase (warfarin-sensitive): VKORC1L1 (137842088).
Vitamin K1 epoxide <=> Phylloquinol. Gla protein + Vitamin K1 epoxide + H2O <=> Gla protein precursor + Phylloquinol + CO2 + Oxygen (R05144, EC 4.1.1.90). Catalysed by vitamin K-dependent gamma-carboxylase: GGCX (137845299).
2-Hydroxyglutarate <=> 2-Oxoglutarate. 2-Hydroxyglutarate + FAD <=> 2-Oxoglutarate + FADH2 (R03534, EC 1.1.99.2). Catalysed by 2-hydroxyglutarate dehydrogenase: L2HGDH (137856668).
Carbamate <=> Carbamoyl phosphate. ATP + Carbamate <=> ADP + Carbamoyl phosphate (R01395, EC 6.3.5.5). Catalysed by carbamoyl-phosphate synthase / aspartate carbamoyltransferase / dihydroorotase: CAD.
L-Selenocysteine <=> L-Alanine + Hydrogen selenide. L-Selenocysteine + Reduced acceptor <=> Hydrogen selenide + L-Alanine + Acceptor (R03599, EC 4.4.1.16). Catalysed by selenocysteine lyase: SCLY (137861412).
Hydrogen selenide <=> Selenophosphoric acid. ATP + Hydrogen selenide + H2O <=> AMP + Selenophosphoric acid + Orthophosphate (R03595, EC 2.7.9.3). Catalysed by selenide, water dikinase: SEPHS1 (137849885).
Selenophosphoric acid <=> L-Selenocysteinyl-tRNA(Sec). O-Phosphoseryl-tRNA(Sec) + Selenophosphoric acid + H2O <=> L-Selenocysteinyl-tRNA(Sec) + 2 Orthophosphate (R08224, EC 2.9.1.2). Catalysed by O-phospho-L-seryl-tRNASec:L-selenocysteinyl-tRNA synthase: SEPSECS (137855666).
Linoleate <=> Phosphatidylcholine. Phosphatidylcholine + H2O <=> 1-Acyl-sn-glycero-3-phosphocholine + Linoleate (R07064, EC 3.1.1.4). Catalysed by secretory phospholipase A2: PLA2G3, PLA2G1B, PROCA1, 137843337, 137843338, 137843339, PLA2G12A, PLA2G12B, 137863709, PLA2G10; phospholipase B1, membrane-associated: PLB1; cytosolic phospholipase A2: 137844259, 137857444, 137857448, 137857457; calcium-independent phospholipase A2: PLA2G6.
Glutaminyl-tRNA <=> L-Glutamine. ATP + L-Glutamine + tRNA(Gln) <=> AMP + Diphosphate + Glutaminyl-tRNA (R03652, EC 6.1.1.18). Catalysed by glutaminyl-tRNA synthetase: QARS1 (137862406).
L-Dopachrome <=> 5,6-Dihydroxyindole-2-carboxylate (R03673, EC 5.3.3.12). Catalysed by dopachrome tautomerase: DCT (137854055).
5,6-Dihydroxyindole-2-carboxylate <=> 5,6-Indolequinone-2-carboxylic acid. 2 5,6-Dihydroxyindole-2-carboxylate + Oxygen <=> 2 5,6-Indolequinone-2-carboxylic acid + 2 H2O (R08965, EC 1.14.18.-). Catalysed by tyrosinase-related protein 1: TYRP1 (137848418).
5,6-Dihydroxyindole <=> Indole-5,6-quinone. 2 5,6-Dihydroxyindole + Oxygen <=> 2 Indole-5,6-quinone + 2 H2O (R04884, EC 1.14.18.1). Catalysed by tyrosinase: TYR.
Aminoacetone <=> Methylglyoxal. Aminoacetone + H2O + Oxygen <=> Methylglyoxal + Ammonia + Hydrogen peroxide (R02529, EC 1.4.3.21). Catalysed by primary-amine oxidase: 137844415.
Linoleoyl-CoA <=> gamma-Linolenoyl-CoA. Linoleoyl-CoA + 2 Ferrocytochrome b5 + Oxygen + 2 H+ <=> gamma-Linolenoyl-CoA + 2 Ferricytochrome b5 + 2 H2O (R03814, EC 1.14.19.3). Catalysed by acyl-CoA 6-desaturase (Delta-6 desaturase): FADS2 (137857832).
Phylloquinone <=> Phylloquinol. Phylloquinone + NADH + H+ <=> Phylloquinol + NAD+ (R03816, EC 1.6.5.2). Catalysed by NAD(P)H dehydrogenase (quinone): NQO1.
Tryparedoxin <=> Tryparedoxin disulfide. 2'-Deoxyribonucleoside diphosphate + Tryparedoxin disulfide + H2O <=> Ribonucleoside diphosphate + Tryparedoxin (R08363, EC 1.17.4.1). Catalysed by ribonucleoside-diphosphate reductase subunit M1: RRM1; ribonucleoside-diphosphate reductase subunit M2: RRM2B, RRM2.
Protein lysine <=> Protein N6-methyl-L-lysine. Protein lysine + S-Adenosyl-L-methionine <=> Protein N6-methyl-L-lysine + S-Adenosyl-L-homocysteine (R03875, EC 2.1.1.354, 2.1.1.355, 2.1.1.356, 2.1.1.357, 2.1.1.359, 2.1.1.360, 2.1.1.361, 2.1.1.364, 2.1.1.367, 2.1.1.370, 2.1.1.371, 2.1.1.60). Catalysed by [histone H3]-lysine9 N-methyltransferase (ecotropic virus integration site 1 protein): MECOM (137860855); [histone H3]-lysine4 N-trimethyltransferase ASH1L: ASH1L (137845636); [histone H3]-lysine4 N-trimethyltransferase MLL1: KMT2A (137843753); [histone H3]-lysine4 N-trimethyltransferase MLL3: KMT2C (137852095); [histone H3]-lysine4 N-trimethyltransferase MLL5: KMT2E (137849812); [histone H3]-lysine9 N-trimethyltransferase SUV39H: SUV39H2 (137849873); [histone H3]-lysine9 N-trimethyltransferase EHMT: EHMT1 (137842860); [histone H3]-lysine4 N-trimethyltransferase SETD1: SETD1B (137841463); [histone H3]-lysine36 N-trimethyltransferase: SETD2 (137851985); [histone H3]-lysine36 N-dimethyltransferase NSD2: NSD2 (137855510); [histone H3]-lysine4 N-dimethyltransferase / [histone H3]-lysine27 N-dimethyltransferase: NSD3 (137845389); [histone H3]-lysine4/36 N-trimethyltransferase SMYD: SMYD2 (137853534), SMYD3 (137853701), SMYD1 (137855454); [histone H3]-lysine79 N-trimethyltransferase: DOT1L (137844863); [histone H4]-lysine20 N-methyltransferase SETD8: KMT5A (137841390); [histone H3]-lysine27 N-trimethyltransferase EZH2: EZH2 (137852763); [histone H3]-lysine4 N-methyltransferase: SETD7 (137856000); [histone H3]-lysine9 N-trimethyltransferase PRDM2: PRDM2 (137843539); [histone H3]-lysine36 N-dimethyltransferase SETMAR: 137862294; [histone H3]-lysine36 N-dimethyltransferase NSD1: NSD1 (137864301); [histone H3]-lysine27 N-trimethyltransferase EZH1: EZH1 (137844487); calmodulin-lysine N-methyltransferase: CAMKMT (137853864); [histone H4]-lysine20 N-methyltransferase PRDM6: PRDM6 (137848203); [histone H3]-lysine9 N-methyltransferase: PRDM16 (137843516).
Protein N6-methyl-L-lysine <=> Protein N6,N6-dimethyl-L-lysine. S-Adenosyl-L-methionine + Protein N6-methyl-L-lysine <=> S-Adenosyl-L-homocysteine + Protein N6,N6-dimethyl-L-lysine (R04866, EC 2.1.1.354, 2.1.1.355, 2.1.1.356, 2.1.1.357, 2.1.1.359, 2.1.1.360, 2.1.1.370, 2.1.1.371, 2.1.1.60). Catalysed by [histone H3]-lysine4 N-trimethyltransferase ASH1L: ASH1L; [histone H3]-lysine4 N-trimethyltransferase MLL1: KMT2A; [histone H3]-lysine4 N-trimethyltransferase MLL3: KMT2C; [histone H3]-lysine4 N-trimethyltransferase MLL5: KMT2E; [histone H3]-lysine9 N-trimethyltransferase SUV39H: SUV39H2; [histone H3]-lysine9 N-trimethyltransferase EHMT: EHMT1; [histone H3]-lysine4 N-trimethyltransferase SETD1: SETD1B; [histone H3]-lysine36 N-trimethyltransferase: SETD2; [histone H3]-lysine36 N-dimethyltransferase NSD2: NSD2; [histone H3]-lysine4 N-dimethyltransferase / [histone H3]-lysine27 N-dimethyltransferase: NSD3; [histone H3]-lysine4/36 N-trimethyltransferase SMYD: SMYD2, SMYD3, SMYD1; [histone H3]-lysine79 N-trimethyltransferase: DOT1L; [histone H3]-lysine27 N-trimethyltransferase EZH2: EZH2; [histone H3]-lysine9 N-trimethyltransferase PRDM2: PRDM2; [histone H3]-lysine36 N-dimethyltransferase SETMAR: 137862294; [histone H3]-lysine36 N-dimethyltransferase NSD1: NSD1; [histone H3]-lysine27 N-trimethyltransferase EZH1: EZH1; calmodulin-lysine N-methyltransferase: CAMKMT.
Protein N6,N6-dimethyl-L-lysine <=> Protein N6,N6,N6-trimethyl-L-lysine. S-Adenosyl-L-methionine + Protein N6,N6-dimethyl-L-lysine <=> S-Adenosyl-L-homocysteine + Protein N6,N6,N6-trimethyl-L-lysine (R04867, EC 2.1.1.354, 2.1.1.355, 2.1.1.356, 2.1.1.359, 2.1.1.360, 2.1.1.366, 2.1.1.60). Catalysed by [histone H3]-lysine4 N-trimethyltransferase ASH1L: ASH1L; [histone H3]-lysine4 N-trimethyltransferase MLL1: KMT2A; [histone H3]-lysine4 N-trimethyltransferase MLL3: KMT2C; [histone H3]-lysine4 N-trimethyltransferase MLL5: KMT2E; [histone H3]-lysine9 N-trimethyltransferase SUV39H: SUV39H2; [histone H3]-lysine9 N-trimethyltransferase EHMT: EHMT1; [histone H3]-N6,N6-dimethyl-lysine9 N-methyltransferase: SETDB1 (137845550); [histone H3]-lysine4 N-trimethyltransferase SETD1: SETD1B; [histone H3]-lysine36 N-trimethyltransferase: SETD2; [histone H3]-lysine36 N-dimethyltransferase NSD2: NSD2; [histone H3]-lysine4 N-dimethyltransferase / [histone H3]-lysine27 N-dimethyltransferase: NSD3; [histone H3]-lysine4/36 N-trimethyltransferase SMYD: SMYD2, SMYD3, SMYD1; [histone H3]-lysine79 N-trimethyltransferase: DOT1L; [histone H3]-lysine27 N-trimethyltransferase EZH2: EZH2; [histone H3]-lysine9 N-trimethyltransferase PRDM2: PRDM2; [histone H3]-lysine36 N-dimethyltransferase NSD1: NSD1; [histone H3]-lysine27 N-trimethyltransferase EZH1: EZH1; calmodulin-lysine N-methyltransferase: CAMKMT.
Glutaminyl-tRNA <=> L-Glutamyl-tRNA(Gln). Glutaminyl-tRNA + L-Glutamate + Orthophosphate + ADP <=> L-Glutamyl-tRNA(Gln) + L-Glutamine + ATP + H2O (R03905, EC 6.3.5.7). Catalysed by aspartyl-tRNA(Asn)/glutamyl-tRNA(Gln) amidotransferase subunit B: GATB (137856055); aspartyl-tRNA(Asn)/glutamyl-tRNA(Gln) amidotransferase subunit C: GATC (137841216).
Chondroitin <=> Dermatan (R04104, EC 5.1.3.19). Catalysed by chondroitin-glucuronate 5-epimerase: DSEL (137850891), DSE (137854346).
3-Hydroxyisovaleryl-CoA <=> 3-Methylcrotonyl-CoA. 3-Hydroxyisovaleryl-CoA <=> 3-Methylcrotonyl-CoA + H2O (R04137, EC 4.2.1.17). Catalysed by enoyl-CoA hydratase: ECHS1; enoyl-CoA hydratase / 3-hydroxyacyl-CoA dehydrogenase / 3,2-trans-enoyl-CoA isomerase: EHHADH; enoyl-CoA hydratase / long-chain 3-hydroxyacyl-CoA dehydrogenase: HADHA.
2-Acyl-1-alkyl-sn-glycero-3-phosphate <=> 1-Alkyl-2-acylglycerol. 2-Acyl-1-alkyl-sn-glycero-3-phosphate + H2O <=> 1-Alkyl-2-acylglycerol + Orthophosphate (R04162, EC 3.1.3.4). Catalysed by phospholipid phosphatase: PLPP2, PLPP1, PLPP3.
alpha-D-Galactosyl-(1->4)-beta-D-galactosyl-(1->4)-beta-D-glucosyl-(1<->1)-ceramide <=> Lactosylceramide. alpha-D-Galactosyl-(1->4)-beta-D-galactosyl-(1->4)-beta-D-glucosyl-(1<->1)-ceramide + H2O <=> D-Galactose + Lactosylceramide (R03618, EC 3.2.1.22). Catalysed by alpha-galactosidase: GLA.
(2S,3S)-3-Hydroxy-2-methylbutanoyl-CoA <=> 2-Methylacetoacetyl-CoA. (2S,3S)-3-Hydroxy-2-methylbutanoyl-CoA + NAD+ <=> 2-Methylacetoacetyl-CoA + NADH + H+ (R04203, EC 1.1.1.178, 1.1.1.35). Catalysed by 3-hydroxyacyl-CoA dehydrogenase: HADH; enoyl-CoA hydratase / 3-hydroxyacyl-CoA dehydrogenase / 3,2-trans-enoyl-CoA isomerase: EHHADH; 3-hydroxyacyl-CoA dehydrogenase / 3-hydroxy-2-methylbutyryl-CoA dehydrogenase: 137848933.
(2S,3S)-3-Hydroxy-2-methylbutanoyl-CoA <=> 2-Methylbut-2-enoyl-CoA. (2S,3S)-3-Hydroxy-2-methylbutanoyl-CoA <=> 2-Methylbut-2-enoyl-CoA + H2O (R04204, EC 4.2.1.17). Catalysed by enoyl-CoA hydratase: ECHS1; enoyl-CoA hydratase / 3-hydroxyacyl-CoA dehydrogenase / 3,2-trans-enoyl-CoA isomerase: EHHADH; enoyl-CoA hydratase / long-chain 3-hydroxyacyl-CoA dehydrogenase: HADHA.
2-Methylbut-2-enoyl-CoA <=> (S)-2-Methylbutanoyl-CoA. (S)-2-Methylbutanoyl-CoA + Acceptor <=> 2-Methylbut-2-enoyl-CoA + Reduced acceptor (R03172, EC 1.3.8.1, 1.3.8.5, 1.3.8.7). Catalysed by butyryl-CoA dehydrogenase: ACADS; acyl-CoA dehydrogenase: ACADM; short-chain 2-methylacyl-CoA dehydrogenase: ACADSB.
2-Aminoethylphosphonate <=> CMP-2-aminoethylphosphonate. CTP + 2-Aminoethylphosphonate <=> Diphosphate + CMP-2-aminoethylphosphonate (R04247, EC 2.7.7.14). Catalysed by ethanolamine-phosphate cytidylyltransferase: PCYT2.
CMP-2-aminoethylphosphonate <=> Diacylglyceryl-2-aminoethylphosphonate. CMP-2-aminoethylphosphonate + 1,2-Diacyl-sn-glycerol <=> CMP + Diacylglyceryl-2-aminoethylphosphonate (R04920, EC 2.7.8.1). Catalysed by ethanolaminephosphotransferase: 137851029, SELENOI; choline/ethanolamine phosphotransferase: CEPT1.
O-1-Alk-1-enyl-2-acyl-sn-glycero-3-phosphoethanolamine <=> 1-Alkyl-2-acylglycerophosphoethanolamine. 1-Alkyl-2-acylglycerophosphoethanolamine + 2 Ferrocytochrome b5 + Oxygen + 2 H+ <=> O-1-Alk-1-enyl-2-acyl-sn-glycero-3-phosphoethanolamine + 2 Ferricytochrome b5 + 2 H2O (R04571, EC 1.14.19.77). Catalysed by plasmanylethanolamine desaturase: PEDS1 (137865668).
O-1-Alk-1-enyl-2-acyl-sn-glycero-3-phosphoethanolamine <=> 1-Alkenyl-2-acylglycerol. O-1-Alk-1-enyl-2-acyl-sn-glycero-3-phosphoethanolamine + CMP <=> 1-Alkenyl-2-acylglycerol + CDP-ethanolamine (R07384, EC 2.7.8.1). Catalysed by ethanolaminephosphotransferase: 137851029, SELENOI; choline/ethanolamine phosphotransferase: CEPT1.
O-1-Alk-1-enyl-2-acyl-sn-glycero-3-phosphoethanolamine <=> 2-Acyl-1-(1-alkenyl)-sn-glycero-3-phosphate. O-1-Alk-1-enyl-2-acyl-sn-glycero-3-phosphoethanolamine + H2O <=> 2-Acyl-1-(1-alkenyl)-sn-glycero-3-phosphate + Ethanolamine (R07385, EC 3.1.4.4). Catalysed by phospholipase D1/2: PLD1; phospholipase D3/4: PLD4.
Phosphatidylinositol-3,4,5-trisphosphate <=> 1-Phosphatidyl-D-myo-inositol 4,5-bisphosphate. Phosphatidylinositol-3,4,5-trisphosphate + H2O <=> 1-Phosphatidyl-D-myo-inositol 4,5-bisphosphate + Orthophosphate (R04513, EC 3.1.3.67). Catalysed by phosphatidylinositol-3,4,5-trisphosphate 3-phosphatase and dual-specificity protein phosphatase PTEN: PTEN.
